Ubiquinone and other terpenoid-quinone biosynthesis in Escherichia coli E101
Subsystem of AGORA2 Escherichia coli E101, a genome-scale metabolic model of Escherichia coli E101, version 2.01. It holds 29 reactions and 18 genes.

reaction | equation | compartment | EC | gene rule | PMID
2OMMBOX: oxidoreductase | 2-Octaprenyl-3-methyl-6-methoxy-1,4-benzoquinone + Nicotinamide adenine dinucleotide phosphate - reduced + O2 -> Water + Nicotinamide adenine dinucleotide phosphate + 2-Octaprenyl-3-methyl-5-hydroxy-6-methoxy-1,4-benzoquinone | cytosol | 1.14.13.- | 550685.3.2470_16.peg | -
DMQMT2: 3-demethylubiquinone-9 3-o-methyltransferase | S-Adenosyl-L-methionine + 2-Octaprenyl-3-methyl-5-hydroxy-6-methoxy-1,4-benzoquinone <-> S-Adenosyl-L-homocysteine + Ubiquinone-8 | cytosol | 2.1.1.64 | 550685.3.2352_11.peg or 550685.3.2352_11.peg | -
AMMQT72: S-adenosylmethione,2-demthylmenaquinone methyltransferase (menaquinone 7) | S-Adenosyl-L-homocysteine + Menaquinol 7 + Nicotinamide adenine dinucleotide phosphate -> 2-Demethylmenaquinone 7 + S-Adenosyl-L-methionine + Nicotinamide adenine dinucleotide phosphate - reduced | cytosol | - | - | -
DHNAOT7: 1,4-dihydroxy-2-naphthoate polyprenyltransferase | 2-Demethylmenaquinone 7 + Carbon dioxide + Nicotinamide adenine dinucleotide - reduced + Diphosphate -> 1,4-Dihydroxy-2-naphthoate + all-trans-Heptaprenyl diphosphate + Nicotinamide adenine dinucleotide | cytosol | 2.5.1.74 | - | -
DHNAOPT: 1,4-dihydroxy-2-naphthoate octaprenyltransferase (EC 2.5.1.74) | 1,4-Dihydroxy-2-naphthoate + Phytyl diphosphate <-> Carbon dioxide + Demethylphylloquinone + proton + Diphosphate | cytosol | 2.5.1.74 | WP_001308187.1 | -
DHNAOT: 1,4-dihydroxy-2-naphthoate octaprenyltransferase | 1,4-Dihydroxy-2-naphthoate + all-trans-Octaprenyl diphosphate -> 2-Demethylmenaquinone 8 + Carbon dioxide + proton + Diphosphate | cytosol | - | 550685.3.3249.peg | -
AMMQT8r: S-adenosylmethione:2-demthylmenaquinone methyltransferase (menaquinone 8) | 2-Demethylmenaquinone 8 + S-Adenosyl-L-methionine <-> S-Adenosyl-L-homocysteine + proton + Menaquinone 8 | cytosol | - | 550685.3.4034.peg | -
DHNAOT4: 1,4-dihydroxy-2-naphthoate octaprenyltransferase | 1,4-Dihydroxy-2-naphthoate + proton + all-trans-Octaprenyl diphosphate -> 2-Demethylmenaquinol 8 + Carbon dioxide + Diphosphate | cytosol | 2.5.1.74 | WP_001308187.1 | -
AMMQLT8: S-adenosylmethione:2-demthylmenaquinole methyltransferase (menaquinone 8) | 2-Demethylmenaquinol 8 + S-Adenosyl-L-methionine -> S-Adenosyl-L-homocysteine + proton + Menaquinol 8 | cytosol | 2.1.1.163 | - | -
DMQMT: 3-Dimethylubiquinonol 3-methyltransferase | 2-Octaprenyl-3-methyl-5-hydroxy-6-methoxy-1,4-benzoquinol + S-Adenosyl-L-methionine -> S-Adenosyl-L-homocysteine + proton + Ubiquinol-8 | cytosol | 2.1.1.64 | - | -
OHPHM: 2-octaprenyl-6-hydroxyphenol methylase | 2-Octaprenyl-6-hydroxyphenol + S-Adenosyl-L-methionine -> 2-Octaprenyl-6-methoxyphenol + S-Adenosyl-L-homocysteine + proton | cytosol | 2.1.1.222, 2.1.1.64 | 550685.3.2352_11.peg or 550685.3.2352_11.peg | -
2OMPHH: 2-octaprenyl-6-methoxyphenol hydroxylase | 2-Octaprenyl-6-methoxyphenol + O2 -> 2-Octaprenyl-6-methoxy-1,4-benzoquinone + Water | cytosol | 1.14.13.- | 550685.3.1879.peg | -
OMPHHX3: 2-octaprenyl-6-methoxyphenol hydroxylase (anaerobic) | 2-Octaprenyl-6-methoxyphenol + 2 ATP + 3 Water + Nicotinamide adenine dinucleotide -> 2-Octaprenyl-6-methoxy-1,4-benzoquinol + 2 ADP + 3 proton + Nicotinamide adenine dinucleotide - reduced + 2 hydrogenphosphate | cytosol | 1.14.13.- | - | -
OMBZLM: 2-Octaprenyl-6-methoxy-benzoquinol methylase | 2-Octaprenyl-6-methoxy-1,4-benzoquinol + S-Adenosyl-L-methionine -> 2-Octaprenyl-3-methyl-6-methoxy- 1,4-benzoquinol + S-Adenosyl-L-homocysteine + proton | cytosol | 2.1.1.201 | - | -
OMMBLHX3: 2-Octaprenyl-3-methyl-6-methoxy-1,4-benzoquinol hydroxylase (anaerobic) | 2-Octaprenyl-3-methyl-6-methoxy- 1,4-benzoquinol + 2 ATP + 3 Water + Nicotinamide adenine dinucleotide -> 2-Octaprenyl-3-methyl-5-hydroxy-6-methoxy-1,4-benzoquinol + 2 ADP + 3 proton + Nicotinamide adenine dinucleotide - reduced + 2 hydrogenphosphate | cytosol | 1.14.13.- | - | -
CHRPL: Chorismate pyruvate lyase | chorismate -> 4-hydroxybenzoate + Pyruvate | cytosol | 4.1.3.40 | 550685.3.378_1.peg | -
HBZOPT: Hydroxybenzoate octaprenyltransferase | 4-hydroxybenzoate + all-trans-Octaprenyl diphosphate -> 3-Octaprenyl-4-hydroxybenzoate + Diphosphate | cytosol | 2.5.1.39 | 550685.3.377_4.peg | -
OPHBDC: Octaprenyl-hydroxybenzoate decarboxylase | 3-Octaprenyl-4-hydroxybenzoate + proton -> 2-Octaprenylphenol + Carbon dioxide | cytosol | 4.1.1.- | 550685.3.4042_6.peg | -
NOPHMO: R04987 | 2-Octaprenylphenol + proton + Nicotinamide adenine dinucleotide phosphate - reduced + O2 -> 2-Octaprenyl-6-hydroxyphenol + Water + Nicotinamide adenine dinucleotide phosphate | cytosol | 1.14.13.- | 550685.3.1880.peg | -
OPHHX3: 2-Octaprenylphenol hydroxylase (anaerobic) | 2-Octaprenylphenol + 2 ATP + 3 Water + Nicotinamide adenine dinucleotide -> 2-Octaprenyl-6-hydroxyphenol + 2 ADP + 3 proton + Nicotinamide adenine dinucleotide - reduced + 2 hydrogenphosphate | cytosol | - | - | -
2S6HCC: 2 succinyl 6 hydroxy 2 4 cyclohexadiene 1 carboxylate synthase | 2-Oxoglutarate + proton + Isochorismate <-> 2-Succinyl-6-hydroxy-2,4-cyclohexadiene-1-carboxylate + Carbon dioxide + Pyruvate | cytosol | 4.2.99.20, 2.2.1.9 | - | -
SUCBZS: O-succinylbenzoate-CoA synthase | 2-Succinyl-6-hydroxy-2,4-cyclohexadiene-1-carboxylate -> Water + o-Succinylbenzoate | cytosol | 4.2.1.- | 550685.3.2319.peg | -
SUCBZL: o-succinylbenzoate-CoA ligase | ATP + Coenzyme A + o-Succinylbenzoate -> AMP + Diphosphate + O-Succinylbenzoyl-CoA | cytosol | 6.2.1.26 | 550685.3.2320.peg | -
DHNAS: 1,4-dihydroxy-2-naphthoyl-CoA synthase | proton + O-Succinylbenzoyl-CoA -> 1,4-Dihydroxy-2-naphthoyl-CoA + Water | cytosol | - | ESOG_RS12895 | -
NCOAH: 1,4-dihydroxy-2-naphthoyl-CoA hydrolase | 1,4-Dihydroxy-2-naphthoyl-CoA + Water -> Coenzyme A + 1,4-Dihydroxy-2-naphthoate + proton | cytosol | - | 550685.3.534.peg | -
NPHS: naphthoate synthase | O-Succinylbenzoyl-CoA -> Coenzyme A + 1,4-Dihydroxy-2-naphthoate | cytosol | 4.1.3.36 | 550685.3.2318.peg | -
ICHORS: isochorismate synthase | chorismate <-> Isochorismate | cytosol | 5.4.99.6 | 550685.3.2315.peg | -
SEPHCHS: 2-succinyl-5-enolpyruvyl-6-hydroxy-3-cyclohexene-1-carboxylic-acid synthase | 2-Oxoglutarate + proton + Isochorismate -> 2-Succinyl-5-enolpyruvyl-6-hydroxy-3-cyclohexene-1-carboxylate + Carbon dioxide | cytosol | 2.2.1.9 | 550685.3.2316.peg | -
SHCHCS3: 2-succinyl-6-hydroxy-2,4-cyclohexadiene-1-carboxylate synthase | 2-Succinyl-5-enolpyruvyl-6-hydroxy-3-cyclohexene-1-carboxylate -> 2-Succinyl-6-hydroxy-2,4-cyclohexadiene-1-carboxylate + Pyruvate | cytosol | 4.2.99.20 | 550685.3.2317.peg | -

Genes: 550685.3.2470_16.peg, 550685.3.1879.peg, 550685.3.4034.peg, 550685.3.378_1.peg, WP_001308187.1, 550685.3.3249.peg, ESOG_RS12895, 550685.3.2352_11.peg, 550685.3.377_4.peg, 550685.3.2315.peg, 550685.3.534.peg, 550685.3.1880.peg, 550685.3.2318.peg, 550685.3.4042_6.peg, 550685.3.2316.peg, 550685.3.2317.peg, 550685.3.2320.peg, 550685.3.2319.peg